KBase model GCF_001420915.1: genome-scale metabolic model of Agarivorans gilvus

The model has 1238 reactions, 1103 metabolites and 813 genes. Metabolites by compartment: cytosol 1010, extracellular space 93.
The model file names no subsystems; reactions are grouped by the subsystem or pathway that their identifiers have in BiGG, VMH, KEGG or MetaCyc, so a group may be only a fragment of its pathway.

Subsystems (reactions, genes):
- Reactions with no subsystem: 219, 201
- Glycerophospholipid metabolism: 105, 22
- Exchange and demand reactions: 96, 0
- Purine metabolism: 67, 58
- Pyrimidine metabolism: 65, 49
- Transport: 54, 45
- Transport, Inner Membrane: 42, 71
- Fatty acid biosynthesis: 28, 14
- Arginine and proline metabolism: 25, 21
- Porphyrin and chlorophyll metabolism: 24, 17
- Glycolysis / Gluconeogenesis: 22, 28
- Glycine, serine and threonine metabolism: 20, 26
- Phenylalanine, tyrosine and tryptophan biosynthesis: 18, 14
- Lipopolysaccharide biosynthesis: 18, 11
- Cysteine and methionine metabolism: 17, 14
- Fatty acid elongation: 17, 4
- Ubiquinone and other terpenoid-quinone biosynthesis: 17, 18
- Folate biosynthesis: 15, 17
- Alanine, aspartate and glutamate metabolism: 14, 20
- Nicotinate and nicotinamide metabolism: 13, 14
- Pantothenate and CoA biosynthesis: 12, 10
- Terpenoid backbone biosynthesis: 12, 7
- Citrate cycle (TCA cycle): 11, 12
- Histidine metabolism: 11, 11
- Propanoate metabolism: 11, 12
- Lysine biosynthesis: 11, 8
- Oxidative Phosphorylation: 10, 21
- Vitamin B6 metabolism: 10, 10
- Amino sugar and nucleotide sugar metabolism: 10, 11
- Glyoxylate and dicarboxylate metabolism: 10, 13
- Lipopolysaccharide Biosynthesis / Recycling: 10, 0
- Riboflavin metabolism: 9, 8
- Valine, leucine and isoleucine biosynthesis: 9, 8
- Pentose phosphate pathway: 9, 10
- Pyruvate metabolism: 9, 10
- Valine, leucine and isoleucine degradation: 8, 7
- Galactose metabolism: 8, 10
- Peptidoglycan biosynthesis: 7, 4
- Starch and sucrose metabolism: 7, 9
- Pentose and glucuronate interconversions: 7, 7
- beta-Alanine metabolism: 7, 10
- One carbon pool by folate: 7, 5
- Streptomycin biosynthesis: 7, 6
- Cofactor and Prosthetic Group Biosynthesis: 6, 5
- Inorganic Ion Transport and Metabolism: 6, 10
- Nitrogen metabolism: 6, 9
- Glutathione metabolism: 4, 9
- Alternate Carbon Metabolism: 4, 5
- Thiamine metabolism: 4, 2
- Fatty Acid Degradation: 4, 4
- Sulfur metabolism: 4, 4
- Methane metabolism: 3, 3
- Transport, Vacuolar: 3, 6
- Fructose and mannose metabolism: 3, 4
- Phenylalanine metabolism: 3, 4
- D-Alanine metabolism: 3, 3
- Butanoate metabolism: 3, 6
- Lysine degradation: 3, 3
- D-Glutamine and D-glutamate metabolism: 3, 3
- Biotin metabolism: 3, 3
- Glycerolipid metabolism: 3, 6
- Cysteine Metabolism: 2, 3
- glycerol-3-phosphate to cytochrome bo oxidase electron transfer: 2, 1
- Transport, extracellular: 2, 1
- Taurine and hypotaurine metabolism: 2, 2
- Inositol phosphate metabolism: 2, 1
- Carbon fixation in photosynthetic organisms: 2, 3
- superpathway of chorismate metabolism: 2, 2
- Citric Acid Cycle: 2, 8
- Lipid A-core biosynthesis (E. coli K-12): 2, 3
- adenosylcobalamin biosynthesis II (aerobic): 2, 2
- aerobic respiration I (cytochrome c): 2, 9
- long-chain fatty acid activation: 2, 4
- Valine, leucine, and isoleucine metabolism: 2, 2
- Biosynthesis of siderophore group nonribosomal peptides: 1, 1
- S-adenosyl-L-methionine cycle I: 1, 1
- superpathway of (Kdo)2-lipid A biosynthesis: 1, 1
- (aminomethyl)phosphonate degradation: 1, 1
- Purine and Pyrimidine Biosynthesis: 1, 1
- Cyanoamino acid metabolism: 1, 1
- Teichoic acid biosynthesis: 1, 1
- superpathway of phospholipid biosynthesis I (bacteria): 1, 3
- Peptidoglycan Metabolism: 1, 1
- superoxide radicals degradation: 1, 1
- rubber biosynthesis: 1, 1
- ATP biosynthesis: 1, 5
- Carbohydrates and related molecules: 1, 1
- superpathway of methylglyoxal degradation: 1, 1
- ophiobolin F biosynthesis: 1, 1
- enterobacterial common antigen biosynthesis: 1, 1
- Quinone Biosynthesis: 1, 1
- Selenocompound metabolism: 1, 1
- Benzoate degradation: 1, 1
- Methionine and cysteine metabolism: 1, 1
- Carbon fixation pathways in prokaryotes: 1, 8
- superpathway of cytosolic glycolysis (plants), pyruvate dehydrogenase and TCA cycle: 1, 1
- Channel-type facilitator: 1, 3
- Nucleotide Metabolism: 1, 1
- Aminobenzoate degradation: 1, 5
- superpathway of histidine, purine, and pyrimidine biosynthesis: 1, 1
- Transport, Outer Membrane Porin: 1, 5
- Respiration: 1, 1
- sedoheptulose bisphosphate bypass: 1, 1
- superpathway of purine nucleotides de novo biosynthesis II: 1, 1
- beta-alanine biosynthesis II: 1, 1
- Fatty acid activation: 1, 4
- L-leucine degradation I: 1, 0
- L-lysine biosynthesis I: 1, 0
- Fatty acid synthesis: 1, 0
- Lipids: 1, 0

Biomass reaction GramNegativeBiomass auto biomass: 35.5403 H2O + 40.1102 ATP + 0.00309647 NAD + 0.00309647 NADP + 0.00309647 CoA + 0.00309647 FAD + 0.00309647 Pyridoxal phosphate + 0.00309647 S-Adenosyl-L-methionine + 0.219088 L-Glutamate + 0.00309647 Heme + 0.00309647 Mn2+ + 0.50987 Glycine + 0.00309647 Zn2+ + 0.427934 L-Alanine + 0.135407 GTP + 0.285438 L-Lysine + 0.200831 L-Aspartate + 0.00309647 GSH + 0.00309647 Sulfate + 0.246697 L-Arginine + 0.0841036 CTP + 0.219088 L-Glutamine + 0.179456 L-Serine + 0.00309647 TPP + 0.00309647 Cu2+ + 0.127801 L-Methionine + 0.0908319 UTP + 0.00309647 Ca2+ + 0.0472019 L-Tryptophan + 0.154519 L-Phenylalanine + 0.120677 L-Tyrosine + 0.0761465 L-Cysteine + 0.00309647 Tetrahydrofolate + 0.00309647 Cl- + 0.375389 L-Leucine + 0.017303 dATP + 0.00309647 Putrescine + 0.0792636 L-Histidine + 0.184355 L-Proline + 0.200831 L-Asparagine + 0.00309647 Co2+ + 0.352233 L-Valine + 0.211073 L-Threonine + 0.00309647 Calomide + 0.00309647 10-Formyltetrahydrofolate + 0.00309647 K+ + 0.00309647 Riboflavin + 0.0147396 dGTP + 0.00309647 Mg + 0.00309647 Spermidine + 0.241799 L-Isoleucine + 0.00309647 5-Methyltetrahydrofolate + 0.0147396 dCTP + 0.017303 TTP + 0.00309647 Siroheme + 0.0250106 Bactoprenyl diphosphate + 0.00309647 Fe2+ + 0.00309647 fe3 + 0.00309647 ACP + 0.00309647 2-Demethylmenaquinone 8 + 0.0250106 core oligosaccharide lipid A + 0.00309647 Menaquinone 8 + 0.010648 phosphatidylethanolamine dioctadecanoyl + 0.010648 Phosphatidylglycerol dioctadecanoyl + 0.00309647 Ubiquinone-8 + 0.0250106 Peptidoglycan polymer (n subunits) + 0.010648 Diisoheptadecanoylphosphatidylethanolamine + 0.010648 Dianteisoheptadecanoylphosphatidylethanolamine + 0.010648 Diisoheptadecanoylphosphatidylglycerol + 0.010648 Dianteisoheptadecanoylphosphatidylglycerol + 0.010648 Stearoylcardiolipin (B. subtilis) + 0.010648 Isoheptadecanoylcardiolipin (B. subtilis) + 0.010648 Anteisoheptadecanoylcardiolipin (B. subtilis) + Protein biosynthesis + DNA replication + RNA transcription => 40 ADP + 39.9969 Phosphate + 0.484603 PPi + 40 H+ + 0.00309647 Dimethylbenzimidazole + 0.00309647 Cobinamide + Biomass + 0.00309647 apo-ACP + 0.0250106 Peptidoglycan polymer (n-1 subunits)